Microbial metabolism in diverse environments - Microbulbifer thermotolerans (part 1 of 2)
KEGG pathway mthd01120
Organism: Microbulbifer thermotolerans (Prokaryotes > Bacteria > other Gammaproteobacteria > Microbulbifer)
Projected from a reference pathway through KEGG orthologs, so not all of it need apply to this organism.
Class: Pathway map

Pentose phosphate pathway (Pentose phosphate cycle) (module M00004, complete in this genome)
1. beta-D-Glucose 6-phosphate <=> D-Glucono-1,5-lactone 6-phosphate. beta-D-Glucose 6-phosphate + NADP+ <=> D-Glucono-1,5-lactone 6-phosphate + NADPH + H+ (R02736, EC 1.1.1.363, 1.1.1.49). Catalysed by glucose-6-phosphate 1-dehydrogenase: A3224_04785. Alternatively: beta-D-Glucose 6-phosphate + NAD+ <=> D-Glucono-1,5-lactone 6-phosphate + NADH + H+ (R10907, EC 1.1.1.363). Catalysed by glucose-6-phosphate 1-dehydrogenase: A3224_04785.
2. D-Glucono-1,5-lactone 6-phosphate <=> 6-Phospho-D-gluconate. D-Glucono-1,5-lactone 6-phosphate + H2O <=> 6-Phospho-D-gluconate (R02035, EC 3.1.1.31). Catalysed by 6-phosphogluconolactonase: A3224_04790.
3. 6-Phospho-D-gluconate <=> D-Ribulose 5-phosphate. 6-Phospho-D-gluconate + NADP+ <=> D-Ribulose 5-phosphate + CO2 + NADPH + H+ (R01528, EC 1.1.1.44). Catalysed by 6-phosphogluconate dehydrogenase: A3224_06715. Alternatively: 6-Phospho-D-gluconate + NAD+ <=> D-Ribulose 5-phosphate + CO2 + NADH + H+ (R10221, EC 1.1.1.343). Catalysed by 6-phosphogluconate dehydrogenase: A3224_06715.
4. D-Ribulose 5-phosphate <=> D-Xylulose 5-phosphate (R01529, EC 5.1.3.1). Catalysed by ribulose-phosphate 3-epimerase: A3224_02075.
5. From the product of step 3: D-Ribulose 5-phosphate <=> D-Ribose 5-phosphate. D-Ribose 5-phosphate <=> D-Ribulose 5-phosphate (R01056, EC 5.3.1.6). Catalysed by ribose 5-phosphate isomerase A: A3224_14165.
6. D-Ribose 5-phosphate + D-Xylulose 5-phosphate <=> Sedoheptulose 7-phosphate + D-Glyceraldehyde 3-phosphate. Sedoheptulose 7-phosphate + D-Glyceraldehyde 3-phosphate <=> D-Ribose 5-phosphate + D-Xylulose 5-phosphate (R01641, EC 2.2.1.1). Catalysed by transketolase: A3224_14510.
7. Sedoheptulose 7-phosphate + D-Glyceraldehyde 3-phosphate <=> D-Erythrose 4-phosphate + D-Fructose 6-phosphate (R08575, EC 2.2.1.2). Catalysed by transaldolase: A3224_12060.
8. D-Erythrose 4-phosphate + D-Xylulose 5-phosphate <=> D-Fructose 6-phosphate + D-Glyceraldehyde 3-phosphate. D-Fructose 6-phosphate + D-Glyceraldehyde 3-phosphate <=> D-Erythrose 4-phosphate + D-Xylulose 5-phosphate (R01067, EC 2.2.1.1). Catalysed by transketolase: A3224_14510.
9. D-Fructose 6-phosphate <=> alpha-D-Glucose 6-phosphate. alpha-D-Glucose 6-phosphate <=> D-Fructose 6-phosphate (R13199, EC 5.3.1.9). Catalysed by glucose-6-phosphate isomerase: A3224_05515, A3224_11515.
10. alpha-D-Glucose 6-phosphate <=> beta-D-Glucose 6-phosphate (R02739, EC 5.1.3.15, 5.3.1.9). Catalysed by glucose-6-phosphate 1-epimerase: A3224_04125; glucose-6-phosphate isomerase: A3224_05515, A3224_11515.

Methylcitrate cycle (module M00982, complete in this genome)
1. Oxaloacetate + Propanoyl-CoA <=> 2-Methylcitrate. 2-Methylcitrate + CoA <=> Propanoyl-CoA + Oxaloacetate + H2O (R00931, EC 2.3.3.5). Catalysed by 2-methylcitrate synthase: A3224_08510.
2. 2-Methylcitrate <=> 2-Methyl-trans-aconitate. 2-Methylcitrate <=> 2-Methyl-trans-aconitate + H2O (R11263, EC 4.2.1.117). Catalysed by 2-methylcitrate dehydratase (2-methyl-trans-aconitate forming): A3224_08505.
3. 2-Methyl-trans-aconitate <=> (Z)-But-2-ene-1,2,3-tricarboxylate (R11264, EC 5.3.3.-). Catalysed by 2-methylaconitate isomerase: A3224_08500.
Alternative to steps 2-3: 2-Methylcitrate <=> (Z)-But-2-ene-1,2,3-tricarboxylate. 2-Methylcitrate <=> (Z)-But-2-ene-1,2,3-tricarboxylate + H2O (R04424, EC 4.2.1.79). Catalysed by 2-methylcitrate dehydratase: prpD (A3224_08495).
4. (Z)-But-2-ene-1,2,3-tricarboxylate <=> (2S,3R)-3-Hydroxybutane-1,2,3-tricarboxylate. (2S,3R)-3-Hydroxybutane-1,2,3-tricarboxylate <=> (Z)-But-2-ene-1,2,3-tricarboxylate + H2O (R04425, EC 4.2.1.99). Catalysed by aconitate hydratase 2 / 2-methylisocitrate dehydratase: A3224_08970.
5. (2S,3R)-3-Hydroxybutane-1,2,3-tricarboxylate <=> Succinate. (2S,3R)-3-Hydroxybutane-1,2,3-tricarboxylate <=> Pyruvate + Succinate (R00409, EC 4.1.3.30). Catalysed by isocitrate/methylisocitrate lyase: A3224_07925; methylisocitrate lyase: prpB (A3224_08515).
6. Succinate <=> Fumarate. Quinone + Succinate <=> Hydroquinone + Fumarate (R02164, EC 1.3.5.1). Catalysed by succinate dehydrogenase flavoprotein subunit: sdhA (A3224_05395); succinate dehydrogenase iron-sulfur subunit: sdhB (A3224_05400); succinate dehydrogenase cytochrome b subunit: A3224_05385; succinate dehydrogenase membrane anchor subunit: A3224_05390.
7. Fumarate <=> (S)-Malate. (S)-Malate <=> Fumarate + H2O (R01082, EC 4.2.1.2). Catalysed by fumarate hydratase, class I: A3224_10705; fumarate hydratase, class II: aspA (A3224_09390).
8. (S)-Malate <=> Oxaloacetate. (S)-Malate + NAD+ <=> Oxaloacetate + NADH + H+ (R00342, EC 1.1.1.37). Catalysed by malate dehydrogenase: A3224_07820.

Ectoine biosynthesis, aspartate => ectoine (module M00033, complete in this genome)
1. L-Aspartate <=> 4-Phospho-L-aspartate. ATP + L-Aspartate <=> ADP + 4-Phospho-L-aspartate (R00480, EC 2.7.2.4). Catalysed by aspartate kinase: A3224_09995, A3224_12435.
2. 4-Phospho-L-aspartate <=> L-Aspartate 4-semialdehyde. L-Aspartate 4-semialdehyde + Orthophosphate + NADP+ <=> 4-Phospho-L-aspartate + NADPH + H+ (R02291, EC 1.2.1.11). Catalysed by aspartate-semialdehyde dehydrogenase: A3224_05675, A3224_05680.
3. L-Aspartate 4-semialdehyde <=> L-2,4-Diaminobutanoate. L-Glutamate + L-Aspartate 4-semialdehyde <=> 2-Oxoglutarate + L-2,4-Diaminobutanoate (R06977, EC 2.6.1.76). Catalysed by diaminobutyrate-2-oxoglutarate transaminase: A3224_12445.
4. L-2,4-Diaminobutanoate <=> N(gamma)-Acetyldiaminobutyrate. L-2,4-Diaminobutanoate + Acetyl-CoA <=> N(gamma)-Acetyldiaminobutyrate + CoA (R06978, EC 2.3.1.178). Catalysed by L-2,4-diaminobutyric acid acetyltransferase: A3224_12450.
5. N(gamma)-Acetyldiaminobutyrate <=> Ectoine. N(gamma)-Acetyldiaminobutyrate <=> H2O + Ectoine (R06979, EC 4.2.1.108). Catalysed by L-ectoine synthase: A3224_12440.

Entner-Doudoroff pathway, glucose-6P => glyceraldehyde-3P + pyruvate (module M00008, complete in this genome)
1. beta-D-Glucose 6-phosphate <=> D-Glucono-1,5-lactone 6-phosphate. Reaction R02736 (A3224_04785), as in step 1 of module M00004.
2. D-Glucono-1,5-lactone 6-phosphate <=> 6-Phospho-D-gluconate. Reaction R02035 (A3224_04790), as in step 2 of module M00004.
3. 6-Phospho-D-gluconate <=> 2-Dehydro-3-deoxy-6-phospho-D-gluconate. 6-Phospho-D-gluconate <=> 2-Dehydro-3-deoxy-6-phospho-D-gluconate + H2O (R02036, EC 4.2.1.12). Catalysed by phosphogluconate dehydratase: A3224_04780.
4. 2-Dehydro-3-deoxy-6-phospho-D-gluconate <=> D-Glyceraldehyde 3-phosphate + Pyruvate (R05605, EC 4.1.2.14). Catalysed by 2-dehydro-3-deoxyphosphogluconate aldolase / (4S)-4-hydroxy-2-oxoglutarate aldolase: A3224_04795.

Assimilatory sulfate reduction, sulfate => H2S (module M00176, complete in this genome)
1. Sulfate <=> Adenylyl sulfate. ATP + Sulfate <=> Diphosphate + Adenylyl sulfate (R00529, EC 2.7.7.4). Catalysed by sulfate adenylyltransferase: A3224_05085.
2. Adenylyl sulfate <=> 3'-Phosphoadenylyl sulfate. ATP + Adenylyl sulfate <=> ADP + 3'-Phosphoadenylyl sulfate (R00509, EC 2.7.1.25). Catalysed by adenylylsulfate kinase: A3224_08835.
3. 3'-Phosphoadenylyl sulfate <=> Sulfite. Thioredoxin + 3'-Phosphoadenylyl sulfate <=> Thioredoxin disulfide + Sulfite + Adenosine 3',5'-bisphosphate (R02021, EC 1.8.4.8). Catalysed by phosphoadenosine phosphosulfate reductase: A3224_00025.
4. Sulfite <=> Hydrogen sulfide. Hydrogen sulfide + 3 NADP+ + 3 H2O <=> Sulfite + 3 NADPH + 3 H+ (R00858, EC 1.8.1.2). Catalysed by sulfite reductase (NADPH) flavoprotein alpha-component: A3224_05485; sulfite reductase (NADPH) hemoprotein beta-component: A3224_07535.

Reductive pentose phosphate cycle (Calvin cycle) (module M00165, partly present)
1. CO2 + D-Ribulose 1,5-bisphosphate <=> 3-Phospho-D-glycerate. Reaction R00024. No gene is listed for this step.
2. 3-Phospho-D-glycerate <=> 3-Phospho-D-glyceroyl phosphate. ATP + 3-Phospho-D-glycerate <=> ADP + 3-Phospho-D-glyceroyl phosphate (R01512, EC 2.7.2.3). Catalysed by phosphoglycerate kinase: A3224_14445.
3. 3-Phospho-D-glyceroyl phosphate <=> D-Glyceraldehyde 3-phosphate. D-Glyceraldehyde 3-phosphate + Orthophosphate + NAD+ <=> 3-Phospho-D-glyceroyl phosphate + NADH + H+ (R01061, EC 1.2.1.12). Catalysed by glyceraldehyde 3-phosphate dehydrogenase (phosphorylating): gapA (A3224_04800), A3224_08205, A3224_08605.
4. D-Glyceraldehyde 3-phosphate <=> Glycerone phosphate (R01015, EC 5.3.1.1). Catalysed by triosephosphate isomerase (TIM): A3224_03815.
5. D-Glyceraldehyde 3-phosphate + Glycerone phosphate <=> D-Fructose 1,6-bisphosphate. D-Fructose 1,6-bisphosphate <=> Glycerone phosphate + D-Glyceraldehyde 3-phosphate (R01068, EC 4.1.2.13). Catalysed by fructose-bisphosphate aldolase, class I: A3224_10020; fructose-bisphosphate aldolase, class II: A3224_14440; fructose-bisphosphate aldolase, class I: A3224_01565.
6. D-Fructose 1,6-bisphosphate <=> D-Fructose 6-phosphate. Reaction R00762. No gene is listed for this step.
7. D-Fructose 6-phosphate + D-Glyceraldehyde 3-phosphate <=> D-Erythrose 4-phosphate + D-Xylulose 5-phosphate. Reaction R01067 (A3224_14510), as in step 8 of module M00004.
8. D-Erythrose 4-phosphate + Glycerone phosphate <=> Sedoheptulose 1,7-bisphosphate. Sedoheptulose 1,7-bisphosphate <=> Glycerone phosphate + D-Erythrose 4-phosphate (R01829, EC 4.1.2.13). Catalysed by fructose-bisphosphate aldolase, class I: A3224_10020; fructose-bisphosphate aldolase, class II: A3224_14440; fructose-bisphosphate aldolase, class I: A3224_01565.
9. From the product of step 7: D-Erythrose 4-phosphate + D-Fructose 6-phosphate <=> Sedoheptulose 7-phosphate + D-Glyceraldehyde 3-phosphate. Reaction R08575 (A3224_12060), as in step 7 of module M00004.
10. From the product of step 8: Sedoheptulose 1,7-bisphosphate <=> Sedoheptulose 7-phosphate. Reaction R01845. No gene is listed for this step.
11. Sedoheptulose 7-phosphate + D-Glyceraldehyde 3-phosphate <=> D-Ribose 5-phosphate + D-Xylulose 5-phosphate. Reaction R01641 (A3224_14510), as in step 6 of module M00004.
12. D-Ribose 5-phosphate <=> D-Ribulose 5-phosphate. Reaction R01056 (A3224_14165), as in step 5 of module M00004.
13. From the product of step 11: D-Xylulose 5-phosphate <=> D-Ribulose 5-phosphate. Reaction R01529 (A3224_02075), as in step 4 of module M00004.
14. D-Ribulose 5-phosphate <=> D-Ribulose 1,5-bisphosphate. Reaction R01523. No gene is listed for this step.

Reductive citrate cycle (Arnon-Buchanan cycle) (module M00173, partly present)
1. Acetyl-CoA <=> Pyruvate. Reaction R01196 or R10866. No gene is listed for this step.
2. Pyruvate <=> Phosphoenolpyruvate. ATP + Pyruvate + H2O <=> AMP + Phosphoenolpyruvate + Orthophosphate (R00199, EC 2.7.9.2). Catalysed by pyruvate, water dikinase: A3224_07900.
3. Phosphoenolpyruvate <=> Oxaloacetate. Orthophosphate + Oxaloacetate <=> H2O + Phosphoenolpyruvate + CO2 (R00345, EC 4.1.1.31). Catalysed by phosphoenolpyruvate carboxylase: A3224_01370.
4. Oxaloacetate <=> (S)-Malate. Reaction R00342 (A3224_07820), as in step 8 of module M00982.
5. (S)-Malate <=> Fumarate. Reaction R01082 (A3224_10705, aspA), as in step 7 of module M00982.
6. Fumarate <=> Succinate. Reaction R02164 (sdhA, sdhB, A3224_05385, A3224_05390), as in step 6 of module M00982.
7. Succinate <=> Succinyl-CoA. ATP + Succinate + CoA <=> ADP + Orthophosphate + Succinyl-CoA (R00405, EC 6.2.1.5). Catalysed by succinyl-CoA synthetase alpha subunit: A3224_05430; succinyl-CoA synthetase beta subunit: sucC (A3224_05425).
8. Succinyl-CoA <=> 2-Oxoglutarate. Reaction R01197. No gene is listed for this step.
9. 2-Oxoglutarate <=> Isocitrate. Isocitrate + NADP+ <=> 2-Oxoglutarate + CO2 + NADPH + H+ (R00267, EC 1.1.1.42). Catalysed by isocitrate dehydrogenase: A3224_07985.
10. Isocitrate <=> cis-Aconitate. Isocitrate <=> cis-Aconitate + H2O (R01900, EC 4.2.1.3). Catalysed by aconitate hydratase: A3224_12935; aconitate hydratase 2 / 2-methylisocitrate dehydratase: A3224_08970.
11. cis-Aconitate <=> Citrate. Citrate <=> cis-Aconitate + H2O (R01325, EC 4.2.1.3). Catalysed by aconitate hydratase: A3224_12935; aconitate hydratase 2 / 2-methylisocitrate dehydratase: A3224_08970.
12. Citrate <=> (3S)-Citryl-CoA. Reaction R01322. No gene is listed for this step.
13. (3S)-Citryl-CoA <=> Oxaloacetate + Acetyl-CoA. Reaction R00354. No gene is listed for this step.

Formaldehyde assimilation, serine pathway (module M00346, partly present)
1. Glycine <=> L-Serine. 5,10-Methylenetetrahydrofolate + Glycine + H2O <=> Tetrahydrofolate + L-Serine (R00945, EC 2.1.2.1). Catalysed by glycine hydroxymethyltransferase: glyA (A3224_12650).
2. L-Serine <=> Hydroxypyruvate. Reaction R00588. No gene is listed for this step.
3. Hydroxypyruvate <=> D-Glycerate. D-Glycerate + NAD+ <=> Hydroxypyruvate + NADH + H+ (R01388, EC 1.1.1.29). Catalysed by glycerate dehydrogenase: A3224_03205.
4. D-Glycerate <=> 2-Phospho-D-glycerate. Reaction R08572. No gene is listed for this step.
5. 2-Phospho-D-glycerate <=> Phosphoenolpyruvate. 2-Phospho-D-glycerate <=> Phosphoenolpyruvate + H2O (R00658, EC 4.2.1.11). Catalysed by enolase 1/2/3: eno (A3224_10550).
6. Phosphoenolpyruvate <=> Oxaloacetate. Reaction R00345 (A3224_01370), as in step 3 of module M00173.
7. Oxaloacetate <=> (S)-Malate. Reaction R00342 (A3224_07820), as in step 8 of module M00982.
8. (S)-Malate <=> L-Malyl-CoA. Reaction R01256. No gene is listed for this step.
9. L-Malyl-CoA <=> Glyoxylate. Reaction R00473. No gene is listed for this step.
10. Glyoxylate <=> Glycine. Reaction R00588. No gene is listed for this step.

Galacturonate degradation, bacteria, galacturonate => pyruvate + glyceraldehyde-3P (module M00631, partly present)
1. D-Galacturonate <=> D-Tagaturonate (R01983, EC 5.3.1.12). Catalysed by glucuronate isomerase: A3224_01840.
2. D-Tagaturonate <=> D-Altronate. Reaction R02555. No gene is listed for this step.
3. D-Altronate <=> 2-Dehydro-3-deoxy-D-gluconate. Reaction R01540. No gene is listed for this step.
4. 2-Dehydro-3-deoxy-D-gluconate <=> 2-Dehydro-3-deoxy-6-phospho-D-gluconate. ATP + 2-Dehydro-3-deoxy-D-gluconate <=> ADP + 2-Dehydro-3-deoxy-6-phospho-D-gluconate (R01541, EC 2.7.1.45). Catalysed by 2-dehydro-3-deoxygluconokinase: A3224_00405, A3224_01845, A3224_10270.
5. 2-Dehydro-3-deoxy-6-phospho-D-gluconate <=> Pyruvate + D-Glyceraldehyde 3-phosphate. Reaction R05605 (A3224_04795), as in step 4 of module M00008.

Dissimilatory nitrate reduction, nitrate => ammonia (module M00530, partly present)
1. Nitrate <=> Nitrite. Nitrite + Acceptor + H2O <=> Nitrate + Reduced acceptor (R00798, EC 1.7.99.-). Catalysed by nitrate reductase / nitrite oxidoreductase, alpha subunit: narZ (A3224_03920); nitrate reductase / nitrite oxidoreductase, beta subunit: narH (A3224_03925); nitrate reductase gamma subunit: A3224_03935. Alternatively: Nitrate + Hydroquinone <=> Nitrite + Quinone + H2O (R09497, EC 1.7.5.1). Catalysed by nitrate reductase / nitrite oxidoreductase, alpha subunit: narZ; nitrate reductase / nitrite oxidoreductase, beta subunit: narH; nitrate reductase gamma subunit: A3224_03935.
2. Nitrite <=> Ammonia. Reaction R00787 or R05712. No gene is listed for this step.

Further reactions
Acetyl-CoA <=> Malonyl-CoA. ATP + Acetyl-CoA + HCO3- <=> ADP + Orthophosphate + Malonyl-CoA (R00742, EC 6.4.1.2). Catalysed by acetyl-CoA carboxylase, biotin carboxylase subunit: A3224_02150; acetyl-CoA carboxylase carboxyl transferase subunit alpha: A3224_10615; acetyl-CoA carboxylase carboxyl transferase subunit beta: A3224_05710; acetyl-CoA carboxylase biotin carboxyl carrier protein: A3224_02155.
3-Hydroxypropionyl-CoA <=> Propenoyl-CoA. 3-Hydroxypropionyl-CoA <=> Propenoyl-CoA + H2O (R03045, EC 4.2.1.17). Catalysed by 3-hydroxyacyl-CoA dehydrogenase / enoyl-CoA hydratase / 3-hydroxybutyryl-CoA epimerase / enoyl-CoA isomerase: fadB (A3224_09215).
Propenoyl-CoA <=> Propanoyl-CoA. Propanoyl-CoA + NADP+ <=> Propenoyl-CoA + NADPH + H+ (R00919, EC 1.3.1.-). Catalysed by acrylyl-CoA reductase (NADPH): A3224_09120.
Crotonoyl-CoA <=> (S)-3-Hydroxybutanoyl-CoA. (S)-3-Hydroxybutanoyl-CoA <=> Crotonoyl-CoA + H2O (R03026, EC 4.2.1.17). Catalysed by 3-hydroxyacyl-CoA dehydrogenase / enoyl-CoA hydratase / 3-hydroxybutyryl-CoA epimerase / enoyl-CoA isomerase: fadB.
(S)-3-Hydroxybutanoyl-CoA <=> Acetoacetyl-CoA. (S)-3-Hydroxybutanoyl-CoA + NAD+ <=> Acetoacetyl-CoA + NADH + H+ (R01975, EC 1.1.1.35). Catalysed by 3-hydroxyacyl-CoA dehydrogenase / enoyl-CoA hydratase / 3-hydroxybutyryl-CoA epimerase / enoyl-CoA isomerase: fadB.
Acetoacetyl-CoA <=> Acetyl-CoA. 2 Acetyl-CoA <=> CoA + Acetoacetyl-CoA (R00238, EC 2.3.1.16, 2.3.1.9). Catalysed by acetyl-CoA C-acetyltransferase: A3224_05150; acetyl-CoA acyltransferase: fadA (A3224_09210).
Oxaloacetate + Acetyl-CoA <=> Citrate. Citrate + CoA <=> Acetyl-CoA + H2O + Oxaloacetate (R00351, EC 2.3.3.1, 2.3.3.5). Catalysed by citrate synthase: gltA (A3224_05380); 2-methylcitrate synthase: A3224_08510.
Isocitrate <=> Oxalosuccinate. Isocitrate + NADP+ <=> Oxalosuccinate + NADPH + H+ (R01899, EC 1.1.1.42). Catalysed by isocitrate dehydrogenase: A3224_07985.
Oxalosuccinate <=> 2-Oxoglutarate. Oxalosuccinate <=> 2-Oxoglutarate + CO2 (R00268, EC 1.1.1.42). Catalysed by isocitrate dehydrogenase: A3224_07985.
2-Oxoglutarate <=> L-Glutamate. L-Glutamate + NADP+ + H2O <=> 2-Oxoglutarate + Ammonia + NADPH + H+ (R00248, EC 1.4.1.13). Catalysed by glutamate synthase (NADPH) large chain: gltB (A3224_01085); glutamate synthase (NADPH) small chain: A3224_01090.
5-Oxopentanoate <=> Glutarate. 5-Oxopentanoate + NAD+ + H2O <=> Glutarate + NADH + H+ (R02401, EC 1.2.1.20). Catalysed by succinate-semialdehyde dehydrogenase / glutarate-semialdehyde dehydrogenase: A3224_10180, gabD (A3224_11355), gabD (A3224_14360).
Glutarate <=> Glutaryl-CoA. Glutarate + Succinyl-CoA <=> Glutaryl-CoA + Succinate (R13035, EC 2.8.3.-). Catalysed by glutaryl-CoA transferase: A3224_07480.
Glutaryl-CoA <=> Crotonoyl-CoA. Glutaryl-CoA + Electron-transferring flavoprotein <=> Crotonoyl-CoA + Reduced electron-transferring flavoprotein + CO2 (R02488, EC 1.3.8.6). Catalysed by glutaryl-CoA dehydrogenase: A3224_07435.
(R)-2-Hydroxyglutarate <=> 2-Oxoglutarate (R13036, EC 1.1.-.-). Catalysed by (R)-2-hydroxyglutarate dehydrogenase: A3224_03245.
5-Carboxy-2-pentenoyl-CoA <=> (3S)-3-Hydroxyadipyl-CoA. 5-Carboxy-2-pentenoyl-CoA + H2O <=> (3S)-3-Hydroxyadipyl-CoA (R06942, EC 4.2.1.17). Catalysed by 3-hydroxyacyl-CoA dehydrogenase / enoyl-CoA hydratase / 3-hydroxybutyryl-CoA epimerase / enoyl-CoA isomerase: fadB.
(3S)-3-Hydroxyadipyl-CoA <=> 3-Oxoadipyl-CoA. (3S)-3-Hydroxyadipyl-CoA + NAD+ <=> 3-Oxoadipyl-CoA + NADH + H+ (R06941, EC 1.1.1.35). Catalysed by 3-hydroxyacyl-CoA dehydrogenase / enoyl-CoA hydratase / 3-hydroxybutyryl-CoA epimerase / enoyl-CoA isomerase: fadB.
3-Oxoadipyl-CoA <=> Succinyl-CoA. Succinyl-CoA + Acetyl-CoA <=> CoA + 3-Oxoadipyl-CoA (R00829, EC 2.3.1.16). Catalysed by acetyl-CoA acyltransferase: fadA.
Acetate <=> Acetyl-CoA. ATP + Acetate + CoA <=> AMP + Diphosphate + Acetyl-CoA (R00235, EC 6.2.1.1). Catalysed by acetyl-CoA synthetase: A3224_01480, A3224_04345.
10-Formyltetrahydrofolate <=> 5,10-Methenyltetrahydrofolate. 5,10-Methenyltetrahydrofolate + H2O <=> 10-Formyltetrahydrofolate + H+ (R01655, EC 3.5.4.9). Catalysed by methylenetetrahydrofolate dehydrogenase (NADP+) / methenyltetrahydrofolate cyclohydrolase: A3224_08855.
5,10-Methenyltetrahydrofolate <=> 5,10-Methylenetetrahydrofolate. 5,10-Methylenetetrahydrofolate + NADP+ <=> 5,10-Methenyltetrahydrofolate + NADPH (R01220, EC 1.5.1.5). Catalysed by methylenetetrahydrofolate dehydrogenase (NADP+) / methenyltetrahydrofolate cyclohydrolase: A3224_08855.
5,10-Methylenetetrahydrofolate <=> 5-Methyltetrahydrofolate. 5-Methyltetrahydrofolate + NAD+ <=> 5,10-Methylenetetrahydrofolate + NADH + H+ (R07168, EC 1.5.1.54). Catalysed by methylenetetrahydrofolate reductase (NADH): A3224_14530.
(2R)-3-Sulfolactate <=> 3-Sulfopyruvate. (2R)-3-Sulfolactate + NAD+ <=> 3-Sulfopyruvate + NADH + H+ (R07136, EC 1.1.1.37). Catalysed by malate dehydrogenase: A3224_07820.
D-Galactonate <=> 2-Dehydro-3-deoxy-D-galactonate. D-Galactonate <=> 2-Dehydro-3-deoxy-D-galactonate + H2O (R03033, EC 4.2.1.6). Catalysed by galactonate dehydratase: A3224_10085, A3224_10200.
5-Carboxymethyl-2-hydroxymuconate <=> 5-Carboxy-2-oxohept-3-enedioate (R04379, EC 5.3.3.10). Catalysed by 5-carboxymethyl-2-hydroxymuconate isomerase: A3224_05630.
3-Oxopropanoate <=> Acetyl-CoA. 3-Oxopropanoate + CoA + NAD+ <=> Acetyl-CoA + CO2 + NADH + H+ (R00705, EC 1.2.1.18, 1.2.1.27). Catalysed by malonate-semialdehyde dehydrogenase (acetylating) / methylmalonate-semialdehyde dehydrogenase: A3224_09685, A3224_13805.
3-Oxopropanoate <=> Acetyl-CoA. 3-Oxopropanoate + CoA + NADP+ <=> Acetyl-CoA + CO2 + NADPH + H+ (R00706, EC 1.2.1.18). Catalysed by malonate-semialdehyde dehydrogenase (acetylating) / methylmalonate-semialdehyde dehydrogenase: A3224_09685, A3224_13805.
D-Fructose 6-phosphate <=> D-Fructose 1,6-bisphosphate. ATP + D-Fructose 6-phosphate <=> ADP + D-Fructose 1,6-bisphosphate (R00756, EC 2.7.1.11). Catalysed by ATP-dependent phosphofructokinase / diphosphate-dependent phosphofructokinase: A3224_04225.
Oxaloacetate <=> Phosphoenolpyruvate. ATP + Oxaloacetate <=> ADP + Phosphoenolpyruvate + CO2 (R00341, EC 4.1.1.49). Catalysed by phosphoenolpyruvate carboxykinase (ATP): A3224_15230.
(S)-Malate <=> Pyruvate + CO2. (S)-Malate + NADP+ <=> Pyruvate + CO2 + NADPH + H+ (R00216, EC 1.1.1.40). Catalysed by malate dehydrogenase (oxaloacetate-decarboxylating)(NADP+): A3224_15690.
3-(Methylthio)propanoyl-CoA <=> 3-(Methylthio)acryloyl-CoA. 3-(Methylthio)propanoyl-CoA + Acceptor <=> 3-(Methylthio)acryloyl-CoA + Reduced acceptor (R11130, EC 1.3.99.41). Catalysed by 3-(methylsulfanyl)propanoyl-CoA dehydrogenase: A3224_01725, A3224_09375.
Acetaldehyde <=> Acetate. Acetaldehyde + NAD+ + H2O <=> Acetate + NADH + H+ (R00710, EC 1.2.1.3). Catalysed by aldehyde dehydrogenase (NAD+): A3224_05955, A3224_11005.
Glycolaldehyde <=> Glycolate. Glycolaldehyde + NAD+ + H2O <=> Glycolate + NADH + H+ (R01333, EC 1.2.1.21). Catalysed by lactaldehyde dehydrogenase / glycolaldehyde dehydrogenase: A3224_10060, A3224_10130.
Glycolate <=> Glyoxylate. Glycolate + Oxygen <=> Glyoxylate + Hydrogen peroxide (R00475, EC 1.1.3.15). Catalysed by glycolate dehydrogenase FAD-linked subunit: A3224_13715; glycolate dehydrogenase FAD-binding subunit: glcE (A3224_13720); glycolate dehydrogenase iron-sulfur subunit: glcF (A3224_13725).
Glycolate <=> Glyoxylate. Glycolate + Acceptor <=> Glyoxylate + Reduced acceptor (R00476, EC 1.1.99.14). Catalysed by glycolate dehydrogenase FAD-linked subunit: A3224_13715; glycolate dehydrogenase FAD-binding subunit: glcE; glycolate dehydrogenase iron-sulfur subunit: glcF.
Glycolate <=> Glyoxylate. Glycolate + NAD+ <=> Glyoxylate + NADH + H+ (R00717, EC 1.1.1.29). Catalysed by glycerate dehydrogenase: A3224_03205.
Succinate <=> Succinyl-CoA. Succinyl-CoA + Acetate <=> Acetyl-CoA + Succinate (R10343, EC 2.8.3.18). Catalysed by succinyl-CoA:acetate CoA-transferase: A3224_15615.
Fumarate + Acetoacetate <=> 4-Fumarylacetoacetate. Acetoacetate + Fumarate <=> 4-Fumarylacetoacetate + H2O (R01364, EC 3.7.1.2). Catalysed by fumarylacetoacetate (FAA) hydrolase: A3224_00700.
(S)-Malate <=> Glyoxylate. (S)-Malate + CoA <=> Acetyl-CoA + H2O + Glyoxylate (R00472, EC 2.3.3.9). Catalysed by malate synthase: A3224_07935.
Pyruvate <=> Phosphoenolpyruvate. ATP + Pyruvate <=> ADP + Phosphoenolpyruvate (R00200, EC 2.7.1.40). Catalysed by pyruvate kinase: A3224_04805.
